Cardiolipin Biosynthesis CL(i-12:0/i-12:0/14:0/18:0) (SMP0430990)

Organism: Mus musculus
Category: Metabolite Pathway / Metabolic

Description:
Cardiolipin (CL) is an important component of the inner mitochondrial membrane where it constitutes about 20% of the total lipid composition. It is essential for the optimal function of numerous enzymes that are involved in mitochondrial energy metabolism (Wikipedia). Cardiolipin biosynthesis occurs mainly in the mitochondria, but there also exists an alternative synthesis route for CDP-diacylglycerol that takes place in the endoplasmic reticulum. This second route may supplement this pathway. All membrane-localized enzymes are coloured dark green in the image. First, dihydroxyacetone phosphate (or glycerone phosphate) from glycolysis is used by the cytosolic enzyme glycerol-3-phosphate dehydrogenase [NAD(+)] to synthesize sn-glycerol 3-phosphate. Second, the mitochondrial outer membrane enzyme glycerol-3-phosphate acyltransferase esterifies an acyl-group to the sn-1 position of sn-glycerol 3-phosphate to form 1-acyl-sn-glycerol 3-phosphate (lysophosphatidic acid or LPA). Third, the enzyme 1-acyl-sn-glycerol-3-phosphate acyltransferase converts LPA into phosphatidic acid (PA or 1,2-diacyl-sn-glycerol 3-phosphate) by esterifying an acyl-group to the sn-2 position of the glycerol backbone. PA is then transferred to the inner mitochondrial membrane to continue cardiolipin synthesis. Fourth, magnesium-dependent phosphatidate cytidylyltransferase catalyzes the conversion of PA into CDP-diacylglycerol. Fifth, CDP-diacylglycerol--glycerol-3-phosphate 3-phosphatidyltransferase synthesizes phosphatidylglycerophosphate (PGP). Sixth, phosphatidylglycerophosphatase and protein-tyrosine phosphatase dephosphorylates PGP to form phosphatidylglycerol (PG). Last, cardiolipin synthase catalyzes the synthesis of cardiolipin by transferring a phosphatidyl group from a second CDP-diacylglycerol to PG. It requires a divalent metal cation cofactor.

References:
PMID 3027100, PMID 3755721, PMID 3015943, PMID 1721057, PMID 16682971, PMID 16141072